Methionine Metabolism in Bilophila wadsworthia ATCC 49260
Subsystem of EMBL GEMs Bilophila wadsworthia ATCC 49260, a genome-scale metabolic model of Bilophila wadsworthia ATCC 49260. It holds 14 reactions and 9 genes.
The model file names no subsystems; reactions are grouped by the subsystem or pathway that their identifiers have in BiGG, VMH, KEGG or MetaCyc, so a group may be only a fragment of its pathway.

- S-Adenosyl-L-homocysteine + H2O ⇌ Adenosine + L-Homocysteine in the cytosol. Adenosylhomocysteinase (EC 3.3.1.1), encoded by WP_005027987.1.
- 5-Methyltetrahydrofolate + L-Homocysteine → H+ + L-Methionine + 5,6,7,8-Tetrahydrofolate in the cytosol. Methionine synthase (EC 2.1.1.13), encoded by WP_029436261.1 or WP_081847448.1 or WP_081847449.1.
- ATP + H2O + L-Methionine → S-Adenosyl-L-methionine + Phosphate + Diphosphate in the cytosol. Methionine adenosyltransferase (EC 2.5.1.6), encoded by WP_005028425.1.
- Hydrogen peroxide + L-Methionine → H2O + L-Methionine Sulfoxide in the cytosol. Methionine oxidation (spontaneous), spontaneous (no gene).
- L-Methionine Sulfoxide + Reduced thioredoxin → H2O + L-Methionine + Oxidized thioredoxin in the cytosol. L-methionine-S-oxide reductase (EC 1.8.4.14), encoded by WP_029435215.1.
- Hydrogen peroxide + L-Methionine → H2O + L-methionine-R-sulfoxide in the cytosol. Methionine oxidation 2 (spontaneous), spontaneous (no gene).
- L-methionine-R-sulfoxide + Reduced thioredoxin → H2O + L-Methionine + Oxidized thioredoxin in the cytosol. L-methionine-R-sulfoxide reductase (EC 1.8.4.14), encoded by WP_029435215.1.
- 5-Methyltetrahydrofolate + L-Homocysteine → L-Methionine + 5,6,7,8-Tetrahydrofolate in the cytosol. METS (EC 2.1.1.13), encoded by WP_081847448.1 or WP_081847449.1.
- Acetyl-CoA + L-Homoserine ⇌ CoA + O Acetyl L homoserine in the cytosol. Homoserine O trans acetylase (EC 2.3.1.31), encoded by WP_029435461.1 or WP_034506107.1.
- Hydrogen sulfide + O Acetyl L homoserine → Acetate + H+ + L-Homocysteine in the cytosol. O acetylhomoserine  thiol  lyase (EC 2.5.1.49), encoded by WP_029436653.1 or WP_034506107.1.
- L-Homoserine + Succinyl-CoA → CoA + O-Succinyl-L-homoserine in the cytosol. Homoserine O-succinyltransferase (EC 2.3.1.46), encoded by WP_029435461.1.
- L-Cysteine + O-Succinyl-L-homoserine → L-Cystathionine + H+ + Succinate in the cytosol. O-succinylhomoserine lyase (L-cysteine) (EC 2.5.1.48), encoded by WP_034506107.1.
- L-Cystathionine + H2O → 2-Oxobutanoate + L-Cysteine + Ammonium in the cytosol. Cystathionine g lyase (EC 4.4.1.1), no gene assigned.
- Hydrogen sulfide + O-Succinyl-L-homoserine → H+ + L-Homocysteine + Succinate in the cytosol. O-succinylhomoserine lyase (H2S) (EC 2.5.1.48), encoded by WP_034506107.1.

Genes: WP_005027987.1, WP_029436653.1, WP_034506107.1, WP_029435461.1, WP_005028425.1, WP_029436261.1, WP_081847448.1, WP_081847449.1, WP_029435215.1